BiGGr 562_63820: Purine and Pyrimidine Biosynthesis
Organism: Escherichia coli (genome 562.63820)
26 reactions and 21 genes.
The model file names no subsystems; reactions are grouped by the subsystem or pathway that their identifiers have in BiGG, VMH, KEGG or MetaCyc, so a group may be only a fragment of its pathway.

1. dihydroorotase, EC 3.5.2.3
   (S)-dihydroorotate + water <-> N-carbamoyl-L-aspartate(2-) + hydron  (cytosol)
   Genes: NKCNECJK_02876
   Rhea 24296

2. orotidine-5'-phosphate decarboxylase, EC 4.1.1.23
   hydron + orotidine 5'-phosphate(3-) -> carbon dioxide + uridine 5'-monophosphate(2-)  (cytosol)
   Genes: NKCNECJK_02599
   Rhea 11596

3. GMP reductase, EC 1.7.1.7
   guanosine 5'-monophosphate(2-) + 2 hydron + NADPH(4-) -> IMP(2-) + NADP(3-) + ammonium  (cytosol)
   Genes: NKCNECJK_03796
   Rhea 17185

4. IMP cyclohydrolase, EC 2.1.2.3, 3.5.4.10
   water + IMP(2-) <-> 5-formamido-1-(5-phospho-D-ribosyl)imidazole-4-carboxamide(2-)  (cytosol)
   Genes: NKCNECJK_04355
   Rhea 18445

5. phosphoribosylaminoimidazolecarboxamide formyltransferase, EC 2.1.2.3
   (6R)-10-formyltetrahydrofolate(2-) + 5-amino-1-(5-phospho-D-ribosyl)imidazole-4-carboxamide(2-) <-> 5-formamido-1-(5-phospho-D-ribosyl)imidazole-4-carboxamide(2-) + (6S)-5,6,7,8-tetrahydrofolate(2-)  (cytosol)
   Genes: NKCNECJK_04355
   Rhea 22192

6. phosphoribosylglycinamide formyltransferase, EC 2.1.2.2
   (6R)-10-formyltetrahydrofolate(2-) + N(1)-(5-phospho-beta-D-ribosyl)glycinamide(1-) <-> N(2)-formyl-N(1)-(5-phospho-beta-D-ribosyl)glycinamide(2-) + hydron + (6S)-5,6,7,8-tetrahydrofolate(2-)  (cytosol)
   Genes: NKCNECJK_01356
   Rhea 15053

7. phosphoribosylformylglycinamidine synthase, EC 6.3.5.3
   ATP(4-) + N(2)-formyl-N(1)-(5-phospho-beta-D-ribosyl)glycinamide(2-) + L-glutamine + water -> ADP(3-) + 2-formamido-N(1)-(5-O-phosphonato-beta-D-ribosyl)acetamidine + L-glutamate(1-) + hydron + hydrogenphosphate  (cytosol)
   Genes: NKCNECJK_01298
   Rhea 17129

8. phosphoribosylglycinamide synthase, EC 6.3.4.13
   ATP(4-) + glycine + 5-phospho-beta-D-ribosylaminium(1-) <-> ADP(3-) + N(1)-(5-phospho-beta-D-ribosyl)glycinamide(1-) + hydron + hydrogenphosphate  (cytosol)
   Genes: NKCNECJK_04356
   Rhea 17453

9. GAR transformylase-T, EC 2.1.2, 2.1.2.-
   ATP(4-) + formate + N(1)-(5-phospho-beta-D-ribosyl)glycinamide(1-) -> ADP(3-) + N(2)-formyl-N(1)-(5-phospho-beta-D-ribosyl)glycinamide(2-) + hydron + hydrogenphosphate  (cytosol)
   Genes: NKCNECJK_02080
   Rhea 24829

10. IMP dehydrogenase, EC 1.1.1.205
   water + IMP(2-) + NAD(1-) -> hydron + NADH(2-) + 5'-xanthylate(2-)  (cytosol)
   Genes: NKCNECJK_01347
   Rhea 11708

11. GMP synthase, EC 6.3.5.2
   ATP(4-) + L-glutamine + water + 5'-xanthylate(2-) -> adenosine 5'-monophosphate(2-) + L-glutamate(1-) + guanosine 5'-monophosphate(2-) + 2 hydron + diphosphate(3-)  (cytosol)
   Genes: NKCNECJK_01348
   Rhea 11680

12. adenylsuccinate lyase, EC 4.3.2.2
   N(6)-(1,2-dicarboxylatoethyl)-AMP(4-) <-> adenosine 5'-monophosphate(2-) + fumarate(2-)  (cytosol)
   Genes: NKCNECJK_02741
   Rhea 16853

13. adenylosuccinate lyase, EC 4.3.2.2
   SAICAR(4-) <-> 5-amino-1-(5-phospho-D-ribosyl)imidazole-4-carboxamide(2-) + fumarate(2-)  (cytosol)
   Genes: NKCNECJK_02741
   Rhea 23920

14. Fumarate dependent DHORD, EC 1.3.98.1
   (S)-dihydroorotate + fumarate(2-) -> orotate + succinate(2-)  (cytosol)
   Rhea 30059

15. orotate phosphoribosyltransferase, EC 2.4.2.10
   orotidine 5'-phosphate(3-) + diphosphate(3-) <-> orotate + 5-O-phosphonato-alpha-D-ribofuranosyl diphosphate(5-)  (cytosol)
   Genes: NKCNECJK_00081
   Rhea 10380

16. glutamine phosphoribosyldiphosphate amidotransferase, EC 2.4.2.14
   L-glutamine + water + 5-O-phosphonato-alpha-D-ribofuranosyl diphosphate(5-) -> L-glutamate(1-) + diphosphate(3-) + 5-phospho-beta-D-ribosylaminium(1-)  (cytosol)
   Genes: NKCNECJK_01522
   Rhea 14905

17. GMP synthase, EC 6.3.5.2
   ATP(4-) + ammonium + 5'-xanthylate(2-) -> adenosine 5'-monophosphate(2-) + guanosine 5'-monophosphate(2-) + 2 hydron + diphosphate(3-)  (cytosol)
   Genes: NKCNECJK_01348
   Rhea 18301

18. adenylosuccinate synthase, EC 6.3.4.4
   L-aspartate(1-) + GTP(4-) + IMP(2-) -> N(6)-(1,2-dicarboxylatoethyl)-AMP(4-) + GDP(3-) + 2 hydron + hydrogenphosphate  (cytosol)
   Genes: NKCNECJK_04174
   Rhea 15753

19. dihydroorotic acid (menaquinone-8)
   (S)-dihydroorotate + menaquinone-8 -> menaquinol-8 + orotate  (cytosol)
   Genes: NKCNECJK_02980
   Rhea 29199

20. phosphoribosylaminoimidazole carboxylase (mutase rxn), EC 5.4.99.18
   5-amino-1-(5-phosphonato-D-ribosyl)imidazole-4-carboxylate <-> 5-carboxylatoamino-1-(5-O-phosphonato-D-ribosyl)imidazole(3-)  (cytosol)
   Genes: NKCNECJK_03383
   Rhea 13193

21. dihydoorotic acid dehydrogenase (quinone8)
   (S)-dihydroorotate + ubiquinone-8 -> orotate + ubiquinol-8  (cytosol)
   Genes: NKCNECJK_02980
   Rhea 28687

22. CTP synthase (glutamine), EC 6.3.4.2
   ATP(4-) + L-glutamine + water + UTP(4-) -> ADP(3-) + CTP(4-) + L-glutamate(1-) + 2 hydron + hydrogenphosphate  (cytosol)
   Genes: NKCNECJK_01067
   Rhea 26426

23. phosphoribosylaminoimidazolesuccinocarboxamide synthase, EC 6.3.2.6
   5-amino-1-(5-phosphonato-D-ribosyl)imidazole-4-carboxylate + L-aspartate(1-) + ATP(4-) -> SAICAR(4-) + ADP(3-) + hydron + hydrogenphosphate  (cytosol)
   Genes: NKCNECJK_01380
   Rhea 22628

24. yUMP synthetase
   D-ribofuranose 5-phosphate(2-) + uracil <-> water + pseudouridine 5'-phosphate(2-)  (cytosol)
   Genes: NKCNECJK_01670
   Rhea 18337

25. pseudouridine kinase
   ATP(4-) + pseudouridine -> ADP(3-) + hydron + pseudouridine 5'-phosphate(2-)  (cytosol)
   Genes: NKCNECJK_01669
   Rhea 22448

26. Purine Nucleoside Phorphoramidase
   N(epsilon)-(5'-guanylyl)-N(alpha)-acetyl-L-lysine methyl ester(1-) + water -> guanosine 5'-monophosphate(2-) + N(alpha)-acetyl-L-lysine methyl ester(1+)  (cytosol)
   Genes: NKCNECJK_02834
   Rhea 33395